One subsystem of Path2Models BMID000000140668, a genome-scale metabolic model of Arthrobacter aurescens (strain TC1): 28 reactions and 69 genes.
The model assigns no subsystems; reactions are grouped by the KEGG pathway of their KEGG reaction, so a group may be only a fragment of its pathway. Arrows are two-way because the pipeline did not curate directions.

1. (S)-3-Hydroxybutanoyl-CoA hydro-lyase, EC 4.2.1.-, 4.2.1.116, 4.2.1.17, 4.2.1.55
   H2O + crotonoyl-CoA(4-) <=> (S)-3-hydroxybutanoyl-CoA(4-)  (intracellular)
   Genes: AAur_0500 or AAur_0502 or AAur_3259 or MetaCyc_GI59_502_MONOMER or MetaCyc_GI59_1078_MONOMER or MetaCyc_GI59_3220_MONOMER or MetaCyc_GI59_3245_MONOMER or MetaCyc_GI59_3474_MONOMER
   KEGG R03026

2. (S)-3-Hydroxybutanoyl-CoA:NAD+ oxidoreductase, EC 1.1.1.157, 1.1.1.211, 1.1.1.35
   H(+) + NADH(2-) + acetoacetyl-CoA(4-) <=> (S)-3-hydroxybutanoyl-CoA(4-) + NAD(+)  (intracellular)
   Genes: AAur_3258
   KEGG R01975

3. primary_alcohol:NAD+ oxidoreductase, EC 1.1.1.1, 1.1.1.71
   H(+) + NADH(2-) + aldehyde <=> NAD(+) + a primary alcohol  (intracellular)
   Genes: AAur_0342 or AAur_1148 or AAur_1866 or AAur_3063 or AAur_3716 or AAur_pTC10058 or AAur_pTC20218 or MetaCyc_GI59_4723_MONOMER or MetaCyc_GI59_4266_MONOMER or MetaCyc_GI59_1866_MONOMER or MetaCyc_GI59_2624_MONOMER or MetaCyc_GI59_3581_MONOMER or MetaCyc_GI59_3586_MONOMER or MetaCyc_GI59_342_MONOMER or MetaCyc_GI59_3062_MONOMER or MetaCyc_GI59_3715_MONOMER
   KEGG R00623, R07326

4. Aldehyde:NAD+ oxidoreductase, EC 1.2.1.3, 1.2.1.5
   H2O + aldehyde + NAD(+) <=> 2 H(+) + NADH(2-) + fatty acid anion  (intracellular)
   Genes: AAur_0581 or AAur_0746 or AAur_1075 or AAur_1380 or AAur_1925 or AAur_3064 or AAur_3070 or AAur_4011 or AAur_pTC20196 or AAur_pTC20215 or MetaCyc_GI59_4607_MONOMER or MetaCyc_GI59_4724_MONOMER or MetaCyc_GI59_4271_MONOMER or MetaCyc_GI59_650_MONOMER or MetaCyc_GI59_1075_MONOMER or MetaCyc_GI59_1380_MONOMER or MetaCyc_GI59_1925_MONOMER or MetaCyc_GI59_3063_MONOMER or MetaCyc_GI59_3245_MONOMER or MetaCyc_GI59_4701_MONOMER or MetaCyc_GI59_4720_MONOMER or MetaCyc_GI59_581_MONOMER or MetaCyc_GI59_746_MONOMER or MetaCyc_GI59_3069_MONOMER or MetaCyc_GI59_4010_MONOMER
   KEGG R00538, R00631

5. aldehyde:acceptor oxidoreductase, EC 1.2.99.3, 1.2.99.6, 1.2.99.7
   H2O + aldehyde + an oxidized electron acceptor <=> H(+) + AH2 + fatty acid anion  (intracellular)
   Genes: MetaCyc_GI59_1923_MONOMER or MetaCyc_GI59_3393_MONOMER
   KEGG R00544, R00638

6. rubredoxin:NAD+ oxidoreductase, EC 1.18.1.1, 1.18.1.3, 1.18.1.4
   H(+) + 2 a reduced rubredoxin + NAD(+) <=> NADH(2-) + 2 an oxidized rubredoxin  (intracellular)
   Genes: AAur_pTC10068
   KEGG R02000

7. butanoyl-CoA:acetyl-CoA C-butanoyltransferase, EC 2.3.1.155, 2.3.1.16, 2.3.1.9
   CoA + 3-oxohexanoyl-CoA <=> acetyl-CoA(4-) + butanoyl-CoA  (intracellular)
   Genes: AAur_0470 or AAur_1278 or AAur_2112 or AAur_2140 or AAur_2958 or AAur_1796
   KEGG R01177

8. Hexanoyl-CoA:acetyl-CoA C-acyltransferase, EC 2.3.1.155, 2.3.1.16, 2.3.1.9
   CoA + 3-oxooctanoyl-CoA <=> acetyl-CoA(4-) + hexanoyl-CoA  (intracellular)
   Genes: AAur_1796
   KEGG R04747

9. Octanoyl-CoA:acetyl-CoA C-acyltransferase, EC 2.3.1.155, 2.3.1.16, 2.3.1.9
   CoA + 3-oxodecanoyl-CoA <=> acetyl-CoA(4-) + octanoyl-CoA(4-)  (intracellular)
   Genes: AAur_1796
   KEGG R03778

10. Decanoyl-CoA:acetyl-CoA C-acyltransferase, EC 2.3.1.155, 2.3.1.16, 2.3.1.9
   CoA + 3-oxolauroyl-CoA <=> acetyl-CoA(4-) + decanoyl-CoA  (intracellular)
   Genes: AAur_1796
   KEGG R04742

11. Lauroyl-CoA:acetyl-CoA C-acyltransferase, EC 2.3.1.155, 2.3.1.16, 2.3.1.9
   CoA + 3-oxotetradecanoyl-CoA <=> acetyl-CoA(4-) + lauroyl-CoA(4-)  (intracellular)
   Genes: AAur_1796
   KEGG R03858

12. myristoyl-CoA:acetylCoA C-myristoyltransferase, EC 2.3.1.155, 2.3.1.16, 2.3.1.9
   CoA + 3-oxopalmitoyl-CoA(4-) <=> acetyl-CoA(4-) + myristoyl-CoA(4-)  (intracellular)
   Genes: AAur_1796
   KEGG R03991

13. Acetyl-CoA:acetyl-CoA C-acetyltransferase, EC 2.3.1.16, 2.3.1.9
   CoA + acetoacetyl-CoA(4-) <=> 2 acetyl-CoA(4-)  (intracellular)
   Genes: AAur_0470 or AAur_1278 or AAur_2112 or AAur_2140 or AAur_2958
   KEGG R00238

14. Tetradecanoyl-CoA:(acceptor) 2,3-oxidoreductase, EC 1.3.3.6, 1.3.8.7, 1.3.8.8, 1.3.8.9, 1.3.99.-, 1.3.99.13, 1.3.99.3
   H(+) + myristoyl-CoA(4-) + FAD <=> H(+) + FADH2 + trans-tetradec-2-enoyl-CoA  (intracellular)
   Genes: AAur_2138
   KEGG R03990

15. (S)-3-Hydroxytetradecanoyl-CoA hydro-lyase, EC 4.2.1.17, 4.2.1.74
   H2O + trans-tetradec-2-enoyl-CoA <=> (S)-3-hydroxytetradecanoyl-CoA  (intracellular)
   Genes: AAur_0500 or AAur_0502
   KEGG R04740

16. Lauroyl-CoA:(acceptor) 2,3-oxidoreductase, EC 1.3.3.6, 1.3.8.7, 1.3.8.8, 1.3.99.-, 1.3.99.13, 1.3.99.3
   H(+) + lauroyl-CoA(4-) + FAD <=> H(+) + FADH2 + trans-dodec-2-enoyl-CoA(4-)  (intracellular)
   Genes: AAur_2138
   KEGG R03857

17. (S)-3-Hydroxydodecanoyl-CoA hydro-lyase, EC 4.2.1.17, 4.2.1.74
   H2O + trans-dodec-2-enoyl-CoA(4-) <=> (S)-3-hydroxylauroyl-CoA  (intracellular)
   Genes: AAur_0500 or AAur_0502
   KEGG R04170

18. Decanoyl-CoA:(acceptor) 2,3-oxidoreductase, EC 1.3.3.6, 1.3.8.7, 1.3.8.8, 1.3.99.-, 1.3.99.13, 1.3.99.3
   H(+) + FADH2 + trans-dec-2-enoyl-CoA <=> H(+) + decanoyl-CoA + FAD  (intracellular)
   Genes: AAur_2138
   KEGG R04754

19. Octanoyl-CoA:oxygen 2-oxidoreductase, EC 1.3.3.6, 1.3.8.7, 1.3.8.8, 1.3.99.-, 1.3.99.13, 1.3.99.3
   H(+) + octanoyl-CoA(4-) + FAD <=> H(+) + FADH2 + trans-oct-2-enoyl-CoA  (intracellular)
   Genes: AAur_2138
   KEGG R03777

20. (S)-Hydroxyoctanoyl-CoA hydro-lyase, EC 4.2.1.17, 4.2.1.74
   H2O + trans-oct-2-enoyl-CoA <=> (S)-3-hydroxyoctanoyl-CoA  (intracellular)
   Genes: AAur_0500 or AAur_0502
   KEGG R04746

21. Hexanoyl-CoA:(acceptor) 2,3-oxidoreductase, EC 1.3.3.6, 1.3.8.1, 1.3.8.7, 1.3.8.8, 1.3.99.-, 1.3.99.13, 1.3.99.2, 1.3.99.3
   H(+) + FADH2 + trans-hex-2-enoyl-CoA <=> H(+) + hexanoyl-CoA + FAD  (intracellular)
   Genes: AAur_2138
   KEGG R04751

22. Butanoyl-CoA:oxygen 2-oxidoreductase, EC 1.3.3.6, 1.3.8.1, 1.3.8.7, 1.3.99.-, 1.3.99.2, 1.3.99.3
   H(+) + crotonoyl-CoA(4-) + FADH2 <=> H(+) + butanoyl-CoA + FAD  (intracellular)
   Genes: AAur_2138
   KEGG R01175

23. (S)-Hydroxyhexanoyl-CoA hydro-lyase, EC 4.2.1.-, 4.2.1.17, 4.2.1.74
   H2O + trans-hex-2-enoyl-CoA <=> (S)-3-hydroxyhexanoyl-CoA  (intracellular)
   Genes: AAur_0500 or AAur_0502
   KEGG R04749

24. (S)-Hydroxydecanoyl-CoA hydro-lyase, EC 4.2.1.17, 4.2.1.74
   H2O + trans-dec-2-enoyl-CoA <=> (S)-3-hydroxydecanoyl-CoA  (intracellular)
   Genes: AAur_0500 or AAur_0502 or MetaCyc_GI59_502_MONOMER or MetaCyc_GI59_1078_MONOMER or MetaCyc_GI59_3220_MONOMER or MetaCyc_GI59_3245_MONOMER or MetaCyc_GI59_3474_MONOMER or MetaCyc_GI59_500_MONOMER
   KEGG R04744

25. Glutaryl-CoA:(acceptor) 2,3-oxidoreductase (decarboxylating), EC 1.3.8.6, 1.3.99.7
   H(+) + CO(2) + crotonoyl-CoA(4-) + FADH2 <=> 2 H(+) + glutaryl-CoA(5-) + FAD  (intracellular)
   Genes: AAur_0510 or AAur_0756 or AAur_0963 or AAur_3029
   KEGG R02487

26. Palmitate:CoA ligase (AMP-forming), EC 6.2.1.12, 6.2.1.3
   diphosphate(3-) + AMP + palmitoyl-CoA <=> palmitate + CoA + ATP  (intracellular)
   Genes: AAur_1687 or MetaCyc_GI59_1328_MONOMER or MetaCyc_GI59_1687_MONOMER or MetaCyc_GI59_3042_MONOMER or MetaCyc_GI59_4029_MONOMER
   KEGG R01280

27. Palmitoyl-CoA:oxygen 2-oxidoreductase, EC 1.3.3.6, 1.3.8.7, 1.3.8.8, 1.3.8.9, 1.3.99.-, 1.3.99.13, 1.3.99.3
   H(+) + palmitoyl-CoA + FAD <=> H(+) + FADH2 + (E)-hexadec-2-enoyl-CoA  (intracellular)
   Genes: AAur_2138
   KEGG R01279

28. (S)-3-Hydroxyhexadecanoyl-CoA hydro-lyase, EC 4.2.1.17, 4.2.1.74
   H2O + (E)-hexadec-2-enoyl-CoA <=> (S)-3-hydroxypalmitoyl-CoA  (intracellular)
   Genes: AAur_0500 or AAur_0502
   KEGG R04738

Genes: AAur_0500, AAur_0502, AAur_3259, MetaCyc_GI59_502_MONOMER, MetaCyc_GI59_1078_MONOMER, MetaCyc_GI59_3220_MONOMER, MetaCyc_GI59_3245_MONOMER, MetaCyc_GI59_3474_MONOMER, AAur_0470, AAur_1278, AAur_2112, AAur_2140, AAur_2958, AAur_1796, MetaCyc_GI59_500_MONOMER, AAur_0342, AAur_1148, AAur_1866, AAur_3063, AAur_3716, AAur_pTC10058, AAur_pTC20218, MetaCyc_GI59_4723_MONOMER, MetaCyc_GI59_4266_MONOMER, MetaCyc_GI59_1866_MONOMER, MetaCyc_GI59_2624_MONOMER, MetaCyc_GI59_3581_MONOMER, MetaCyc_GI59_3586_MONOMER, MetaCyc_GI59_342_MONOMER, MetaCyc_GI59_3062_MONOMER, MetaCyc_GI59_3715_MONOMER, AAur_0510, AAur_0756, AAur_0963, AAur_3029, AAur_0581, AAur_0746, AAur_1075, AAur_1380, AAur_1925, AAur_3064, AAur_3070, AAur_4011, AAur_pTC20196, AAur_pTC20215, MetaCyc_GI59_4607_MONOMER, MetaCyc_GI59_4724_MONOMER, MetaCyc_GI59_4271_MONOMER, MetaCyc_GI59_650_MONOMER, MetaCyc_GI59_1075_MONOMER, MetaCyc_GI59_1380_MONOMER, MetaCyc_GI59_1925_MONOMER, MetaCyc_GI59_3063_MONOMER, MetaCyc_GI59_4701_MONOMER, MetaCyc_GI59_4720_MONOMER, MetaCyc_GI59_581_MONOMER, MetaCyc_GI59_746_MONOMER, MetaCyc_GI59_3069_MONOMER, MetaCyc_GI59_4010_MONOMER, AAur_1687, MetaCyc_GI59_1328_MONOMER, MetaCyc_GI59_1687_MONOMER, MetaCyc_GI59_3042_MONOMER, MetaCyc_GI59_4029_MONOMER, AAur_2138, AAur_pTC10068, AAur_3258, MetaCyc_GI59_1923_MONOMER, MetaCyc_GI59_3393_MONOMER

Subsystem: Fatty acid degradation